One subsystem of AGORA2 Bacillus cereus HuA3 9, a genome-scale metabolic model of Bacillus cereus HuA3 9, version 2.01: 5 reactions and 3 genes.

1. Myo-Inositol 1-Phosphatase, EC 3.1.3.25
   H2O + 1D-myo-inositol 1-phosphate(2-) => myo-inositol + phosphate  (cytosol)
   Genes: IGA_RS20885

2. inositol 2 dehydrogenase, EC 1.1.1.18
   myo-inositol + NAD+ => 2-Inosose + H+ + NADH  (cytosol)
   Genes: IGA_RS28040

3. Myo-Inositol 3-Phosphatase, EC 3.1.3.25
   H2O + 1D-myo-inositol 3-phosphate(2-) => myo-inositol + phosphate  (cytosol)
   Genes: IGA_RS20885

4. Myo-Inositol 4-Phosphatase, EC 3.1.3.25
   H2O + 1D-myo-inositol 4-phosphate(2-) => myo-inositol + phosphate  (cytosol)
   Genes: IGA_RS20885

5. ATP:1-phosphatidyl-1D-myo-inositol-4-phosphate 5-phosphotransferase
   ATP + 1-phosphatidyl-1D-myo-inositol 4-phosphate(3-) <=> ADP + H+ + phosphatidylinositol 4,5-bisphosphate  (cytosol)
   Genes: WP_016096114.1

Genes: IGA_RS28040, IGA_RS20885, WP_016096114.1

Subsystem: Inositol phosphate metabolism